Pathway: Dioxin degradation - Klebsiella variicola KP5-1
KEGG pathway kpk00621
Organism: Klebsiella variicola KP5-1 (Prokaryotes > Bacteria > Enterobacteria > Klebsiella)
The steps and any description are KEGG's general ones. This genome's genes are matched to them by orthology.
Class: Metabolism > Xenobiotics biodegradation and metabolism

Dioxins and dioxin-like compounds, including PCDDs, PCDFs and PCBs, are persistent organic pollutants (POPs) that are resistant to environmental degradation. However, POPs can be degraded by certain microorganisms with acquisition of a novel set of enzymes, such as biphenyl degradation by Paraburkholderia xenovorans LB400 involving four novel enzymes encoded in operon-like structures. DDT, another POP, and carbazol are also known to be degraded in similar pathways.

## Reactions
2-Hydroxy-2,4-pentadienoate => 4-Hydroxy-2-oxopentanoate. 2-Hydroxy-2,4-pentadienoate + H2O <=> 4-Hydroxy-2-oxopentanoate (R02601, EC 4.2.1.80). Catalysed by 2-keto-4-pentenoate hydratase: A593_25650.
4-Hydroxy-2-oxopentanoate => Pyruvate + Acetaldehyde. Acetaldehyde + Pyruvate <=> 4-Hydroxy-2-oxopentanoate (R00750, EC 4.1.3.39). Catalysed by 4-hydroxy 2-oxovalerate aldolase: A593_25640.
Acetaldehyde => Acetyl-CoA. Acetaldehyde + CoA + NAD+ <=> Acetyl-CoA + NADH + H+ (R00228, EC 1.2.1.10). Catalysed by acetaldehyde dehydrogenase: A593_25645.
2-Hydroxymuconate <=> gamma-Oxalocrotonate (R03966, EC 5.3.2.6). Catalysed by 4-oxalocrotonate tautomerase: A593_24310, A593_25195.
